One subsystem of Proteus mirabilis ATCC 35198 (AlGepe/BioDataAnalysis), a genome-scale metabolic model of Proteus penneri ATCC 35198: 8 reactions and 11 genes.

1. 4-amino-5-hydroxymethyl-2-methylpyrimidine synthetase
   Water + 5-amino-1-(5-phospho-D-ribosyl)imidazole → 0.5 O2 + hydrogenphosphate + 4-Amino-5-hydroxymethyl-2-methylpyrimidine + glycolaldehyde  (cytosol)
   Genes: g.1703.peg.768 or g.1703.peg.429

2. hydroxymethylpyrimidine kinase (ATP), EC 2.7.1.49
   ATP + 4-Amino-5-hydroxymethyl-2-methylpyrimidine → proton + ADP + 4-Amino-2-methyl-5-phosphomethylpyrimidine  (cytosol)
   Genes: g.1703.peg.580 or g.1703.peg.496

3. phosphomethylpyrimidine kinase, EC 2.7.4.7
   ATP + 4-Amino-2-methyl-5-phosphomethylpyrimidine → ADP + 2-Methyl-4-amino-5-hydroxymethylpyrimidine diphosphate  (cytosol)
   Genes: g.1703.peg.496 or g.1703.peg.580

4. thiamine-phosphate diphosphorylase, EC 2.5.1.3
   proton + 2-Methyl-4-amino-5-hydroxymethylpyrimidine diphosphate + 4-Methyl-5-(2-phosphoethyl)-thiazole → Diphosphate + Thiamin monophosphate  (cytosol)
   Genes: g.1703.peg.875

5. thiamine kinase, reversible, EC 2.7.1.89
   ATP + Thiamin ⇌ proton + ADP + Thiamin monophosphate  (cytosol)
   Genes: g.1703.peg.3065

6. thiamine-phosphate kinase, EC 2.7.4.16
   ATP + Thiamin monophosphate ⇌ Thiamine diphosphate + ADP  (cytosol)
   Genes: g.1703.peg.1636

7. thiazole phosphate synthesis
   ATP + L-cysteine + 1-deoxy-D-xylulose 5-phosphate + L-tyrosine → proton + Water + carbon dioxide + AMP + Diphosphate + L-alanine + 4-Hydroxy-benzyl alcohol + 4-Methyl-5-(2-phosphoethyl)-thiazole  (cytosol)
   Genes: g.1703.peg.93 and g.1703.peg.414 and unknown gene and g.1703.peg.223 and unknown genes

8. thiaminase, EC 3.5.99.2
   Water + Thiamin → proton + 4-Amino-5-hydroxymethyl-2-methylpyrimidine + 4-Methyl-5-(2-hydroxyethyl)-thiazole  (cytosol)
   Genes: g.1703.peg.4456

Subsystem: Thiamine metabolism